De Novo Triacylglycerol Biosynthesis TG(i-19:0/i-19:0/i-20:0) (SMP0110944, PW111987)

Organism: Bos taurus
Category: Metabolic

Summary:
A triglyceride (TG, triacylglycerol, TAG, or triacylglyceride) is an ester derived from glycerol and three fatty acids. Triglycerides are the main constituents of body fat in humans and other animals, as well as vegetable fat. They are also present in the blood to enable the bidirectional transference of adipose fat and blood glucose from the liver, and are a major component of human skin oils (Wikipedia). De novo biosynthesis of triglycerides is also known as the phosphatidic acid pathway, and it is mainly associated with the liver and adipose tissue. All membrane-localized enzymes are coloured dark green in the image. First, dihydroxyacetone phosphate (or glycerone phosphate) from glycolysis is used by the cytosolic enzyme glycerol-3-phosphate dehydrogenase [NAD(+)] to synthesize sn-glycerol 3-phosphate. Second, the mitochondrial outer membrane enzyme glycerol-3-phosphate acyltransferase esterifies an acyl-group to the sn-1 position of sn-glycerol 3-phosphate to form 1-acyl-sn-glycerol 3-phosphate (lysophosphatidic acid or LPA). The next three steps are localized to the endoplasmic reticulum membrane. The enzyme 1-acyl-sn-glycerol-3-phosphate acyltransferase converts LPA into phosphatidic acid (1,2-diacyl-sn-glycerol 3-phosphate) by esterifying an acyl-group to the sn-2 position of the glycerol backbone. Next, magnesium-dependent phosphatidate phosphatase catalyzes the conversion of phosphatidic acid into diacylglycerol. Last, the enzyme diacylglycerol O-acyltransferase synthesizes triacylglycerol from diacylglycerol and a fatty acyl-CoA.

Reactions:
1. NADH + Dihydroxyacetone phosphate + Hydrogen Ion => NAD + Glycerol 3-phosphate; catalysed by Glycerol-3-phosphate dehydrogenase [NAD(+)], cytoplasmic (GPD1)
2. Isononadecanoyl-CoA + Glycerol 3-phosphate => Coenzyme A + LPA(i-19:0/0:0); catalysed by Dihydroxyacetone phosphate acyltransferase (GNPAT)
3. Transport: LPA(i-19:0/0:0) [Mitochondrial Outer Membrane] => LPA(i-19:0/0:0) [Endoplasmic Reticulum Membrane]
4. LPA(i-19:0/0:0) + Isononadecanoyl-CoA => Coenzyme A + PA(i-19:0/i-19:0); catalysed by 1-acyl-sn-glycerol-3-phosphate acyltransferase alpha (AGPAT1)
5. Water + PA(i-19:0/i-19:0) => DG(i-19:0/i-19:0/0:0) + Phosphate; catalysed by Lipin 1 (LPIN1)
6. Isoeicosanoyl-CoA + DG(i-19:0/i-19:0/0:0) => Coenzyme A + TG(i-19:0/i-19:0/i-20:0); catalysed by Diacylglycerol O-acyltransferase 1 (DGAT1)

Linked pathways:
Glycolysis via Dihydroxyacetone phosphate

Proteins:
Glycerol-3-phosphate dehydrogenase [NAD(+)], cytoplasmic (GPD1, Q5EA88); Dihydroxyacetone phosphate acyltransferase (GNPAT, A4IF87); Lipin 1 (LPIN1, E1BPE8); Diacylglycerol O-acyltransferase 1 (DGAT1, Q8MK44); 1-acyl-sn-glycerol-3-phosphate acyltransferase alpha (AGPAT1, Q95JH2)

Metabolites:
Coenzyme A; DG(i-19:0/i-19:0/0:0); Dihydroxyacetone phosphate; Glycerol 3-phosphate; Hydrogen Ion; Isoeicosanoyl-CoA; Isononadecanoyl-CoA; LPA(i-19:0/0:0); NAD; NADH; PA(i-19:0/i-19:0); Phosphate; TG(i-19:0/i-19:0/i-20:0); Water